One subsystem of AGORA 1.03 Blastococcus massiliensis AP3, a genome-scale metabolic model of Blastococcus massiliensis AP3: 18 reactions and 35 genes.

1. aspartate kinase, irreversible
   L-aspartate(1-) + ATP -> 4-Phospho-L-aspartate + ADP  (cytosol)
   Genes: g.208017.CDS.1173 or g.208017.CDS.939

2. aspartate-semialdehyde dehydrogenase, EC 1.2.1.11
   L-Aspartate 4-semialdehyde + NADP+ + phosphate <-> 4-Phospho-L-aspartate + H+ + NADPH  (cytosol)
   Genes: g.208017.CDS.1483 or g.208017.CDS.1483

3. choline dehydrogenase, EC 1.1.1, 1.1.1.1
   Choline + NAD+ -> betaine aldehyde + H+ + NADH  (cytosol)
   Genes: (g.208017.CDS.2266 or g.208017.CDS.3033) or (g.208017.CDS.2623 or g.208017.CDS.465 or g.208017.CDS.2761 or g.208017.CDS.632 or g.208017.CDS.2745 or g.208017.CDS.3486)

4. homoserine dehydrogenase (NADH)
   L-homoserine + NAD+ <-> L-Aspartate 4-semialdehyde + H+ + NADH  (cytosol)
   Genes: g.208017.CDS.1060 or g.208017.CDS.1060

5. homoserine dehydrogenase (NADPH), EC 1.1.1.3
   L-homoserine + NADP+ <-> L-Aspartate 4-semialdehyde + H+ + NADPH  (cytosol)
   Genes: g.208017.CDS.1060 or g.208017.CDS.1060

6. homoserine kinase, EC 2.7.1.39
   ATP + L-homoserine -> ADP + H+ + O-phosphonato-L-homoserine(2-)  (cytosol)
   Genes: g.208017.CDS.1914

7. Threonine Synthase, EC 4.2.3.1
   H2O + O-phosphonato-L-homoserine(2-) -> phosphate + L-threonine  (cytosol)
   Genes: g.208017.CDS.1544 or g.208017.CDS.1696

8. Threonine Aldolase
   L-threonine <-> acetaldehyde + Glycine  (cytosol)
   Genes: g.208017.CDS.562

9. glycine-cleavage complex, EC 1.4.4.2
   Glycine + H+ + Lipoylprotein -> S-Aminomethyldihydrolipoylprotein + CO2  (cytosol)
   Genes: g.208017.CDS.2989

10. glycine cleavage complex, EC 2.1.2.10
   S-Aminomethyldihydrolipoylprotein + 5,6,7,8-Tetrahydrofolate -> Dihydrolipolprotein + 5,10-Methylenetetrahydrofolate + Ammonium  (cytosol)
   Genes: (g.208017.CDS.112 and g.208017.CDS.2285) or g.208017.CDS.2836

11. glycine-cleavage complex, EC 1.8.1.4
   Dihydrolipolprotein + NAD+ -> H+ + Lipoylprotein + NADH  (cytosol)
   Genes: g.208017.CDS.2493 or (g.208017.CDS.2285 and g.208017.CDS.2989) or unknown genes and g.208017.CDS.2285)

12. L-Threonine Deaminase, EC 4.3.1.19
   L-threonine -> 2-Oxobutanoate + Ammonium  (cytosol)
   Genes: g.208017.CDS.1647 or g.208017.CDS.3334

13. 3-Phospho-D-glycerateNAD+ 2-oxidoreductase
   3-Phospho-D-glycerate + NAD+ <-> 3-phosphonatooxypyruvate(3-) + H+ + NADH  (cytosol)
   Genes: g.208017.CDS.3416 or g.208017.CDS.1355 or g.208017.CDS.3354 or g.208017.CDS.1844

14. Phosphoserine Transaminase, EC 2.6.1.52
   3-phosphonatooxypyruvate(3-) + L-glutamate(1-) -> 2-Oxoglutarate + O-Phospho-L-serine  (cytosol)
   Genes: g.208017.CDS.1474

15. Phosphoserine Phosphatase (L-Serine), EC 3.1.3.3
   H2O + O-Phospho-L-serine -> phosphate + L-serine  (cytosol)
   Genes: g.208017.CDS.1857 or g.208017.CDS.209 or g.208017.CDS.2267 or g.208017.CDS.2462

16. L-Serine hydro-lyase (adding homocysteine)
   Hydrogen sulfide + L-serine -> L-cysteine + H2O  (cytosol)
   Genes: g.208017.CDS.1357

17. glycine hydroxymethyltransferase
   L-serine + 5,6,7,8-Tetrahydrofolate -> Glycine + H2O + 5,10-Methylenetetrahydrofolate  (cytosol)
   Genes: g.208017.CDS.984

18. serine-pyruvate aminotransferase, EC 2.6.1.51
   pyruvate + L-serine <-> L-alanine + 3-hydroxypyruvate  (cytosol)
   Genes: g.208017.CDS.735 and g.208017.CDS.735

Subsystem: Glycine, serine, alanine, and threonine metabolism